Lactobacillus fermentum FTDC8312 (Tjmoutinho/Lactobacillus): Retinol metabolism
Organism: Limosilactobacillus fermentum FTDC8312
4 reactions and 7 genes.
The model file names no subsystems; reactions are grouped by the subsystem or pathway that their identifiers have in BiGG, VMH, KEGG or MetaCyc, so a group may be only a fragment of its pathway.

- Palmitoyl-CoA + Retinol <-> CoA + Retinol palmitate in the cytosol. Palmitoyl-CoA:retinol O-acyltransferase (EC 2.3.1.76), encoded by 1339267_._4_._peg_._874.
- Retinol + Acyl-CoA <-> CoA + H+ + Retinyl ester in the cytosol. Acyl-CoA:retinol O-acyltransferase (EC 2.3.1.76), encoded by 1339267_._4_._peg_._874.
- NAD + Retinol <-> NADH + H+ + Retinal in the cytosol. Retinol:NAD+ oxidoreductase (EC 1.1.1.1, 1.1.1.105), encoded by 1339267_._4_._peg_._1154 or 1339267_._4_._peg_._1812 or 1339267_._4_._peg_._358 or 1339267_._4_._peg_._533 or 1339267_._4_._peg_._688 or 1339267_._4_._peg_._814.
- Palmitoyl-CoA + 11-cis-Retinol <-> CoA + 11-cis-Retinyl palmitate in the cytosol. Palmitoyl-CoA:retinol O-acyltransferase (EC 2.3.1.76), encoded by 1339267_._4_._peg_._874.